SRR9220350.asm1 (Gibbons-Lab/2021_microbiome_course_data): penicillin breakdown
Organism: an organism or community that the file does not name
3 reactions and 4 genes.
The model file names no subsystems; reactions are grouped by the subsystem or pathway that their identifiers have in BiGG, VMH, KEGG or MetaCyc, so a group may be only a fragment of its pathway.

1. 6 aminopenicillanic acid transport via outer membrane porin
   6 Aminopenicillanic acid [extracellular space] <=> 6 Aminopenicillanic acid [periplasm]
   Genes: k141_114_60 or k141_149_22 or k141_15_21 or k141_47_41
   MetaNetX MNXR95094

2. Penicillin Amidase, EC 3.5.1.11
   H2O + Penicillin G C16H18N2O4S <=> 6 Aminopenicillanic acid + Phenylacetic acid  (periplasm)
   KEGG R04103; MetaNetX MNXR102481

3. Penicillin transport via outer membrane porin
   Penicillin G C16H18N2O4S [extracellular space] <=> Penicillin G C16H18N2O4S [periplasm]
   Genes: k141_114_60 or k141_149_22 or k141_15_21 or k141_47_41
   MetaNetX MNXR102484

Genes: k141_114_60, k141_149_22, k141_15_21, k141_47_41